One subsystem of KT2440-Final (SBRG/Pseudomonas_putida_GEMs), a genome-scale metabolic model of Pseudomonas putida KT2440: 4 reactions and 3 genes.
The model file names no subsystems; reactions are grouped by the subsystem or pathway that their identifiers have in BiGG, VMH, KEGG or MetaCyc, so a group may be only a fragment of its pathway.

1. aconitate isomerase spontaneous, EC 5.3.3.7
   Trans-Aconitate <-> Cis-Aconitate  (cytosol)

2. Trans aconitate methyltransferase, EC 2.1.1.144
   Trans-Aconitate + S-Adenosyl-L-methionine -> E-3-carboxy-2-pentenedioate 6-methyl ester + S-Adenosyl-L-homocysteine  (cytosol)
   Genes: tam [PP_2545]

3. Manose epimerase
   D-Mannose <-> D-Glucose  (cytosol)
   Genes: yihS [PP_1014]

4. Ring_1_2_epoxyphenylacetyl_CoA thioesterase
   H2O + Ring 1,2-epoxyphenylacetyl-CoA -> CoA + Ring 1 2 epoxyphenylacetate  (cytosol)
   Genes: PP_3285

Genes: tam, yihS, PP_3285

Subsystem: Alternate Carbon